Reactions with no subsystem in an organism or community that the file does not name (part 2 of 2)
Subsystem of bin14.mdl (vicru93/Community-scale-metabolic-modelling-in-AD), a genome-scale metabolic model of an organism or community that the file does not name. It holds 102 reactions and 289 genes.

39. anteisopentadecanoyl-lipoteichoic acid synthesis (n=24), linked, N-acetylglucosamine substituted, EC 2.7.8.-
   24 UDP-N-acetylglucosamine + Anteisopentadecanoyllipoteichoic acid (n=24), linked, unsubstituted <=> 24 UDP + Anteisopentadecanoyllipoteichoic acid (n=24), linked, N-acetyl-D-glucosamine  (cytosol)
   Genes: Caproiciproducens_faecalis.CDS.1085_mRNA and Caproiciproducens_faecalis.CDS.1085
   MetaNetX MNXR136310

40. stearoyl-1-acylglycerol-3-phosphate O-acyltransferase, EC 2.3.1.51
   H+ + strcoa + 1-octadecanoyl-sn-glycerol 3-phosphate => CoA + 1,2-dioctadecanoyl-sn-glycerol 3-phosphate  (cytosol)
   Genes: Caproiciproducens_faecalis.CDS.1577
   MetaNetX MNXR136209

41. Acetyl-CoA:carbon-dioxide ligase (ADP-forming), EC 6.4.1.2
   Acetyl-CoA + Carboxybiotin-carboxyl-carrier protein => Malonyl-CoA + Holo-[carboxylase]  (cytosol)
   Genes: Caproiciproducens_faecalis.CDS.721 and Caproiciproducens_faecalis.CDS.721_mRNA and Caproiciproducens_faecalis.CDS.257
   Rhea 54731; KEGG R04386; MetaNetX MNXR95220

42. 11-methyl-3-hydroxy-dodecanoyl-ACP hydro-lyase, EC 4.2.1.0
   11-methyl-3-hydroxy-dodecanoyl-ACP <=> H2O + 11-methyl-trans-dodec-2-enoyl-ACP  (cytosol)
   Genes: Caproiciproducens_faecalis.CDS.314 and Caproiciproducens_faecalis.CDS.314_mRNA
   MetaNetX MNXR134895

43. isotetradecanoyl-1-acylglycerol-3-phosphate O-acyltransferase, EC 2.3.1.51
   fa1coa + 1-isotetradecanoyl-sn-glycerol 3-phosphate => CoA + H+ + 1,2-diisotetradecanoyl-sn-glycerol 3-phosphate  (cytosol)
   Genes: Caproiciproducens_faecalis.CDS.1577
   MetaNetX MNXR136212

44. isotetradecanoyl-phosphatidate cytidylyltransferase, EC 2.7.7.41
   CTP + 1,2-diisotetradecanoyl-sn-glycerol 3-phosphate => PPi + H+ + CDP-1,2-diisotetradecanoylglycerol  (cytosol)
   Genes: Caproiciproducens_faecalis.CDS.972_mRNA and Caproiciproducens_faecalis.CDS.972
   MetaNetX MNXR136218

45. isotetradecanoyl-CDPdiacylglycerol:sn-glycerol-3-phosphate 3-phosphatidyltransferase, EC 2.7.8.5
   Glycerol-3-phosphate + CDP-1,2-diisotetradecanoylglycerol <=> CMP + Diisotetradecanoylphosphatidylglycerophosphate  (cytosol)
   Genes: Caproiciproducens_faecalis.CDS.3432_mRNA and Caproiciproducens_faecalis.CDS.3432 and Caproiciproducens_faecalis.CDS.2212 and Caproiciproducens_faecalis.CDS.2212_mRNA and Caproiciproducens_faecalis.CDS.2838_mRNA and Caproiciproducens_faecalis.CDS.2838
   MetaNetX MNXR136257

46. isotetradecanoyl-Diacylglycerol kinase, EC 2.7.1.107
   ATP + 1,2-Diisotetradecanoyl-sn-glycerol <=> ADP + 1,2-diisotetradecanoyl-sn-glycerol 3-phosphate  (cytosol)
   Genes: Caproiciproducens_faecalis.CDS.327_mRNA and Caproiciproducens_faecalis.CDS.327
   MetaNetX MNXR136251

47. 14-methyl-3-hydroxy-hexa-decanoyl-ACP hydro-lyase, EC 4.2.1.0
   14-methyl-3-hydroxy-hexa-decanoyl-ACP <=> H2O + 14-methyl-trans-hexa-dec-2-enoyl-ACP  (cytosol)
   Genes: Caproiciproducens_faecalis.CDS.314 and Caproiciproducens_faecalis.CDS.314_mRNA
   MetaNetX MNXR134878

48. aminopeptidase, EC 3.4.13.18
   H2O + Ala-Leu => L-Alanine + L-Leucine  (cytosol)
   Genes: (Caproiciproducens_faecalis.CDS.3190_mRNA and Caproiciproducens_faecalis.CDS.3190) or (Caproiciproducens_faecalis.CDS.2073 and Caproiciproducens_faecalis.CDS.2073_mRNA) or (Caproiciproducens_faecalis.CDS.752_mRNA and Caproiciproducens_faecalis.CDS.752) or (Caproiciproducens_faecalis.CDS.38 and Caproiciproducens_faecalis.CDS.3168) or (Caproiciproducens_faecalis.CDS.38 and Caproiciproducens_faecalis.CDS.3168)
   Rhea 37292; MetaNetX MNXR123348

49. CTP:pyruvate 2-O-phosphotransferase, EC 2.7.1.40
   Pyruvate + CTP => Phosphoenolpyruvate + H+ + CDP  (cytosol)
   Genes: Caproiciproducens_faecalis.CDS.3018_mRNA and Caproiciproducens_faecalis.CDS.3018
   Rhea 56955; KEGG R00572; MetaNetX MNXR103373

50. 15-methyl-3-hydroxy-hexa-decanoyl-ACP hydro-lyase, EC 4.2.1.0
   15-methyl-3-hydroxy-hexa-decanoyl-ACP <=> H2O + 15-methyl-trans-hexa-dec-2-enoyl-ACP  (cytosol)
   Genes: Caproiciproducens_faecalis.CDS.314 and Caproiciproducens_faecalis.CDS.314_mRNA
   MetaNetX MNXR134903

51. isohexadecanoyl-Diacylglycerol kinase, EC 2.7.1.107
   ATP + 1,2-Diisohexadecanoyl-sn-glycerol => ADP + 1,2-diisohexadecanoyl-sn-glycerol 3-phosphate  (cytosol)
   Genes: Caproiciproducens_faecalis.CDS.327_mRNA and Caproiciproducens_faecalis.CDS.327
   MetaNetX MNXR136254

52. isohexadecanoyl-phosphatidate cytidylyltransferase, EC 2.7.7.41
   CTP + 1,2-diisohexadecanoyl-sn-glycerol 3-phosphate => PPi + H+ + CDP-1,2-diisohexadecanoylglycerol  (cytosol)
   Genes: Caproiciproducens_faecalis.CDS.972_mRNA and Caproiciproducens_faecalis.CDS.972
   MetaNetX MNXR136221

53. isohexadecanoyl-CDPdiacylglycerol:sn-glycerol-3-phosphate 3-phosphatidyltransferase, EC 2.7.8.5
   Glycerol-3-phosphate + CDP-1,2-diisohexadecanoylglycerol <=> CMP + Diisohexadecanoylphosphatidylglycerophosphate  (cytosol)
   Genes: Caproiciproducens_faecalis.CDS.3432_mRNA and Caproiciproducens_faecalis.CDS.3432 and Caproiciproducens_faecalis.CDS.2212 and Caproiciproducens_faecalis.CDS.2212_mRNA and Caproiciproducens_faecalis.CDS.2838_mRNA and Caproiciproducens_faecalis.CDS.2838
   MetaNetX MNXR136260

54. anteisoheptadecanoyl-1-acylglycerol-3-phosphate O-acyltransferase, EC 2.3.1.51
   fa12coa + 1-anteisoheptadecanoyl-sn-glycerol 3-phosphate => CoA + H+ + 1,2-dianteisoheptadecanoyl-sn-glycerol 3-phosphate  (cytosol)
   Genes: Caproiciproducens_faecalis.CDS.1577
   MetaNetX MNXR136211

55. 10-methyl-3-hydroxy-dodecanoyl-ACP hydro-lyase, EC 4.2.1.0
   10-methyl-3-hydroxy-dodecanoyl-ACP <=> H2O + 10-methyl-trans-dodec-2-enoyl-ACP  (cytosol)
   Genes: Caproiciproducens_faecalis.CDS.314 and Caproiciproducens_faecalis.CDS.314_mRNA
   MetaNetX MNXR134870

56. 3-Oxooctodecanoyl-ACP:malonyl-[acyl-carrier-protein] C-acyltransferase (decarboxylating), EC 2.3.1.0
   hexadecanoyl-acp + Malonyl-acyl-carrierprotein- => CO2 + ACP + 3-Oxooctodecanoyl-ACP  (cytosol)
   Genes: Caproiciproducens_faecalis.CDS.312_mRNA and Caproiciproducens_faecalis.CDS.312
   MetaNetX MNXR134955

57. 3-Hydroxyoctodecanoyl-ACP:NADP+ oxidoreductase, EC 1.1.1.0
   NADPH + H+ + 3-Oxooctodecanoyl-ACP <=> NADP + 3-Hydroxyoctodecanoyl-ACP  (cytosol)
   Genes: Caproiciproducens_faecalis.CDS.815
   MetaNetX MNXR134956

58. trans-Octodec-2-enoyl-ACP hydro-lyase, EC 4.2.1.0
   3-Hydroxyoctodecanoyl-ACP <=> H2O + trans-Octodec-2-enoyl-ACP  (cytosol)
   Genes: Caproiciproducens_faecalis.CDS.314 and Caproiciproducens_faecalis.CDS.314_mRNA
   MetaNetX MNXR134957

59. isopentadecanoyl-lipoteichoic acid synthesis (n=24), linked, N-acetylglucosamine substituted, EC 2.7.8.-
   24 UDP-N-acetylglucosamine + Isopentadecanoyllipoteichoic acid (n=24), linked, unsubstituted <=> 24 UDP + Isopentadecanoyllipoteichoic acid (n=24), linked, N-acetyl-D-glucosamine  (cytosol)
   Genes: Caproiciproducens_faecalis.CDS.1085_mRNA and Caproiciproducens_faecalis.CDS.1085
   MetaNetX MNXR136309

60. isohexadecanoyl-1-acylglycerol-3-phosphate O-acyltransferase, EC 2.3.1.51
   fa6coa + 1-isohexadecanoyl-sn-glycerol 3-phosphate => CoA + H+ + 1,2-diisohexadecanoyl-sn-glycerol 3-phosphate  (cytosol)
   Genes: Caproiciproducens_faecalis.CDS.1577
   MetaNetX MNXR136215

61. anteisopentadecanoyl-Diacylglycerol kinase, EC 2.7.1.107
   ATP + 1,2-Dianteisopentadecanoyl-sn-glycerol <=> ADP + 1,2-dianteisopentadecanoyl-sn-glycerol 3-phosphate  (cytosol)
   Genes: Caproiciproducens_faecalis.CDS.327_mRNA and Caproiciproducens_faecalis.CDS.327
   MetaNetX MNXR136253

62. anteisopentadecanoyl-phosphatidate cytidylyltransferase, EC 2.7.7.41
   CTP + 1,2-dianteisopentadecanoyl-sn-glycerol 3-phosphate => PPi + H+ + CDP-1,2-dianteisopentadecanoylglycerol  (cytosol)
   Genes: Caproiciproducens_faecalis.CDS.972_mRNA and Caproiciproducens_faecalis.CDS.972
   MetaNetX MNXR136220

63. anteisopentadecanoyl-CDPdiacylglycerol:sn-glycerol-3-phosphate 3-phosphatidyltransferase, EC 2.7.8.5
   Glycerol-3-phosphate + CDP-1,2-dianteisopentadecanoylglycerol <=> CMP + Dianteisopentadecanoylphosphatidylglycerophosphate  (cytosol)
   Genes: Caproiciproducens_faecalis.CDS.3432_mRNA and Caproiciproducens_faecalis.CDS.3432 and Caproiciproducens_faecalis.CDS.2212 and Caproiciproducens_faecalis.CDS.2212_mRNA and Caproiciproducens_faecalis.CDS.2838_mRNA and Caproiciproducens_faecalis.CDS.2838
   MetaNetX MNXR136259

64. DNA synthesis
   0.516638 dATP + 0.516638 dGTP + 0.516638 dCTP + 0.516638 TTP => DNA + 2.06655 PPi  (cytosol)
   Genes: Caproiciproducens_faecalis.CDS.965 and Caproiciproducens_faecalis.CDS.1970 and Caproiciproducens_faecalis.CDS.3183_mRNA and Caproiciproducens_faecalis.CDS.1970_mRNA and Caproiciproducens_faecalis.CDS.872 and Caproiciproducens_faecalis.CDS.872_mRNA and Caproiciproducens_faecalis.CDS.3184_mRNA and Caproiciproducens_faecalis.CDS.3184 and Caproiciproducens_faecalis.CDS.1521 and Caproiciproducens_faecalis.CDS.1178_mRNA and Caproiciproducens_faecalis.CDS.1955_mRNA and Caproiciproducens_faecalis.CDS.804_mRNA and Caproiciproducens_faecalis.CDS.2666_mRNA and Caproiciproducens_faecalis.CDS.1675 and Caproiciproducens_faecalis.CDS.2438 and Caproiciproducens_faecalis.CDS.1177 and Caproiciproducens_faecalis.CDS.234_mRNA and Caproiciproducens_faecalis.CDS.2762 and Caproiciproducens_faecalis.CDS.3422_mRNA and Caproiciproducens_faecalis.CDS.950 and Caproiciproducens_faecalis.CDS.2762_mRNA and Caproiciproducens_faecalis.CDS.234 and Caproiciproducens_faecalis.CDS.965_mRNA and Caproiciproducens_faecalis.CDS.722 and Caproiciproducens_faecalis.CDS.1177_mRNA and Caproiciproducens_faecalis.CDS.1178 and Caproiciproducens_faecalis.CDS.1522 and Caproiciproducens_faecalis.CDS.722_mRNA and Caproiciproducens_faecalis.CDS.3459_mRNA and Caproiciproducens_faecalis.CDS.2764_mRNA and Caproiciproducens_faecalis.CDS.3459 and Caproiciproducens_faecalis.CDS.2676 and Caproiciproducens_faecalis.CDS.1675_mRNA and Caproiciproducens_faecalis.CDS.2718_mRNA and Caproiciproducens_faecalis.CDS.950_mRNA and Caproiciproducens_faecalis.CDS.1521_mRNA and Caproiciproducens_faecalis.CDS.3183 and Caproiciproducens_faecalis.CDS.2438_mRNA and Caproiciproducens_faecalis.CDS.2718 and Caproiciproducens_faecalis.CDS.3422 and Caproiciproducens_faecalis.CDS.2666 and Caproiciproducens_faecalis.CDS.804 and Caproiciproducens_faecalis.CDS.2921_mRNA and Caproiciproducens_faecalis.CDS.1522_mRNA and Caproiciproducens_faecalis.CDS.2921 and Caproiciproducens_faecalis.CDS.2764 and Caproiciproducens_faecalis.CDS.1955 and Caproiciproducens_faecalis.CDS.1385 and Caproiciproducens_faecalis.CDS.1385_mRNA
   MetaNetX MNXR142134

65. beta-glucosidase (methyl-alpha-D-glucoside), EC 3.2.1.21
   H2O + alpha-Methyl-D-glucoside <=> D-Glucose + Methanol  (cytosol)
   Genes: Caproiciproducens_faecalis.CDS.1087 and Caproiciproducens_faecalis.CDS.538_mRNA and Caproiciproducens_faecalis.CDS.538 and Caproiciproducens_faecalis.CDS.1087_mRNA
   MetaNetX MNXR96247

66. beta-glucosidase, EC 3.2.1.21
   H2O + beta-Methylglucoside <=> D-Glucose + Methanol  (cytosol)
   Genes: Caproiciproducens_faecalis.CDS.1087 and Caproiciproducens_faecalis.CDS.538_mRNA and Caproiciproducens_faecalis.CDS.538 and Caproiciproducens_faecalis.CDS.1087_mRNA
   MetaNetX MNXR96248

67. anteisopentadecanoyl-1-acylglycerol-3-phosphate O-acyltransferase, EC 2.3.1.51
   fa4coa + 1-anteisopentadecanoyl-sn-glycerol 3-phosphate => CoA + H+ + 1,2-dianteisopentadecanoyl-sn-glycerol 3-phosphate  (cytosol)
   Genes: Caproiciproducens_faecalis.CDS.1577
   MetaNetX MNXR136214

68. peptide-methionine:thioredoxin-disulfide S-oxidoreductase, EC 1.8.4.12
   H2O + trdox + Peptide-L-methionine <=> trdrd + Peptide-L-methionine (R)-S-oxide  (cytosol)
   Genes: Caproiciproducens_faecalis.CDS.170
   KEGG R07607; MetaNetX MNXR111211

69. 4-methyl-3-hydroxy-hexanoyl-ACP hydro-lyase, EC 4.2.1.0
   4-methyl-3-hydroxy-hexanoyl-ACP <=> H2O + 4-methyl-trans-hex-2-enoyl-ACP  (cytosol)
   Genes: Caproiciproducens_faecalis.CDS.314 and Caproiciproducens_faecalis.CDS.314_mRNA
   MetaNetX MNXR134858

70. isopentadecanoyl-1-acylglycerol-3-phosphate O-acyltransferase, EC 2.3.1.51
   fa3coa + 1-isopentadecanoyl-sn-glycerol 3-phosphate => CoA + H+ + 1,2-diisopentadecanoyl-sn-glycerol 3-phosphate  (cytosol)
   Genes: Caproiciproducens_faecalis.CDS.1577
   MetaNetX MNXR136213

71. isohexadecanoyl-lipoteichoic acid synthesis (n=24), linked, N-acetylglucosamine substituted, EC 2.7.8.-
   24 UDP-N-acetylglucosamine + Isohexadecanoyllipoteichoic acid (n=24), linked, unsubstituted <=> 24 UDP + Isohexadecanoyllipoteichoic acid (n=24), linked, N-acetyl-D-glucosamine  (cytosol)
   Genes: Caproiciproducens_faecalis.CDS.1085_mRNA and Caproiciproducens_faecalis.CDS.1085
   MetaNetX MNXR136311

72. 1,4-alpha-glucan-branching enzyme
   Phosphate + Glycogen <=> Glucose-1-phosphate + glycogen(n-1)  (cytosol)
   Genes: Caproiciproducens_faecalis.CDS.484_mRNA and Caproiciproducens_faecalis.CDS.1660_mRNA and Caproiciproducens_faecalis.CDS.1660 and Caproiciproducens_faecalis.CDS.484
   MetaNetX MNXR135018

73. mRNA synthesis
   0.524959 ATP + 0.647183 GTP + 0.398729 CTP + 0.430787 UTP => mRNA + 2.00166 PPi  (cytosol)
   Genes: Caproiciproducens_faecalis.CDS.2522_mRNA and Caproiciproducens_faecalis.CDS.53 and Caproiciproducens_faecalis.CDS.2522 and Caproiciproducens_faecalis.CDS.3461 and Caproiciproducens_faecalis.CDS.305 and Caproiciproducens_faecalis.CDS.3421_mRNA and Caproiciproducens_faecalis.CDS.3424 and Caproiciproducens_faecalis.CDS.3424_mRNA and Caproiciproducens_faecalis.CDS.3421 and Caproiciproducens_faecalis.CDS.2759 and Caproiciproducens_faecalis.CDS.2759_mRNA and Caproiciproducens_faecalis.CDS.53_mRNA and Caproiciproducens_faecalis.CDS.3418_mRNA and Caproiciproducens_faecalis.CDS.305_mRNA and Caproiciproducens_faecalis.CDS.1687 and Caproiciproducens_faecalis.CDS.3523 and Caproiciproducens_faecalis.CDS.1687_mRNA and Caproiciproducens_faecalis.CDS.3461_mRNA and Caproiciproducens_faecalis.CDS.3523_mRNA and Caproiciproducens_faecalis.CDS.3418
   MetaNetX MNXR134851

74. myristoyl-lipoteichoic acid synthesis (n=24), linked, N-acetylglucosamine substituted, EC 2.7.8.-
   24 UDP-N-acetylglucosamine + Myristoyllipoteichoic acid (n=24), linked, unsubstituted <=> 24 UDP + Myristoyllipoteichoic acid (n=24), linked, N-acetyl-D-glucosamine  (cytosol)
   Genes: Caproiciproducens_faecalis.CDS.1085_mRNA and Caproiciproducens_faecalis.CDS.1085
   MetaNetX MNXR136304

75. isotetradecanoyl-lipoteichoic acid synthesis (n=24), linked, N-acetylglucosamine substituted, EC 2.7.8.-
   24 UDP-N-acetylglucosamine + Isotetradecanoyllipoteichoic acid (n=24), linked, unsubstituted <=> 24 UDP + Isotetradecanoyllipoteichoic acid (n=24), linked, N-acetyl-D-glucosamine  (cytosol)
   Genes: Caproiciproducens_faecalis.CDS.1085_mRNA and Caproiciproducens_faecalis.CDS.1085
   MetaNetX MNXR136308

76. palmitoyl-1-acylglycerol-3-phosphate O-acyltransferase, EC 2.3.1.51
   Palmitoyl-CoA + 1-hexadecanoyl-sn-glycerol 3-phosphate => CoA + 1,2-dihexadecanoyl-sn-glycerol 3-phosphate  (cytosol)
   Genes: Caproiciproducens_faecalis.CDS.1577
   MetaNetX MNXR136208

77. 4-(phosphonooxy)threonine:NAD oxidoreductase, EC 1.1.1.262
   NAD + 4-(Phosphonooxy)-threonine => NADH + CO2 + 3-Amino-2-oxopropyl phosphate  (cytosol)
   Genes: Caproiciproducens_faecalis.CDS.436_mRNA and Caproiciproducens_faecalis.CDS.436 and Caproiciproducens_faecalis.CDS.129_mRNA and Caproiciproducens_faecalis.CDS.129
   Rhea 32278; KEGG R05837; MetaNetX MNXR109874

78. hydrogen:ferredoxin oxidoreductase, EC 1.12.7.2, 1.12.99.-
   2 H+ + 2 Reducedferredoxin <=> 2 Oxidizedferredoxin + H2  (cytosol)
   Genes: (Caproiciproducens_faecalis.CDS.669_mRNA and Caproiciproducens_faecalis.CDS.117_mRNA and Caproiciproducens_faecalis.CDS.669 and Caproiciproducens_faecalis.CDS.117) or (Caproiciproducens_faecalis.CDS.3364_mRNA and Caproiciproducens_faecalis.CDS.3364 and Caproiciproducens_faecalis.CDS.3365_mRNA and Caproiciproducens_faecalis.CDS.3366_mRNA and Caproiciproducens_faecalis.CDS.1270_mRNA and Caproiciproducens_faecalis.CDS.1269_mRNA and Caproiciproducens_faecalis.CDS.3363 and Caproiciproducens_faecalis.CDS.3362_mRNA and Caproiciproducens_faecalis.CDS.3362 and Caproiciproducens_faecalis.CDS.3366 and Caproiciproducens_faecalis.CDS.1270 and Caproiciproducens_faecalis.CDS.3365 and Caproiciproducens_faecalis.CDS.3363_mRNA and Caproiciproducens_faecalis.CDS.1269)
   KEGG R00019; MetaNetX MNXR100757

79. trans,trans,cis-geranylgeranyl-diphosphate:isopentenyl-diphosphategeranylgeranylcistransferase, EC 2.5.1.31, 2.5.1.-
   Isopentenyldiphosphate + trans,trans,cis-Geranylgeranyl diphosphate => PPi + H+ + ditrans,dicis-Pentaprenyl diphosphate  (cytosol)
   Genes: Caproiciproducens_faecalis.CDS.3131 and Caproiciproducens_faecalis.CDS.1143 and Caproiciproducens_faecalis.CDS.3131_mRNA and Caproiciproducens_faecalis.CDS.1143_mRNA
   KEGG R08748; MetaNetX MNXR112247

80. ditrans,dicis-pentaprenyl-diphosphate:isopentenyl-diphosphatepentaprenylcistransferase, EC 2.5.1.31, 2.5.1.-
   Isopentenyldiphosphate + ditrans,dicis-Pentaprenyl diphosphate => PPi + H+ + ditrans,tricis-Hexaprenyl diphosphate  (cytosol)
   Genes: Caproiciproducens_faecalis.CDS.3131 and Caproiciproducens_faecalis.CDS.1143 and Caproiciproducens_faecalis.CDS.3131_mRNA and Caproiciproducens_faecalis.CDS.1143_mRNA
   KEGG R08749; MetaNetX MNXR112248

81. ditrans,tricis-hexaprenyl-diphosphate:isopentenyl-diphosphatehexaprenylcistransferase, EC 2.5.1.31, 2.5.1.-
   Isopentenyldiphosphate + ditrans,tricis-Hexaprenyl diphosphate => PPi + H+ + ditrans,tetracis-Heptaprenyl diphosphate  (cytosol)
   Genes: Caproiciproducens_faecalis.CDS.3131 and Caproiciproducens_faecalis.CDS.1143 and Caproiciproducens_faecalis.CDS.3131_mRNA and Caproiciproducens_faecalis.CDS.1143_mRNA
   KEGG R08750; MetaNetX MNXR112249

82. ditrans,tetracis-heptaprenyl-diphosphate:isopentenyl-diphosphateheptaprenylcistransferase, EC 2.5.1.31, 2.5.1.-
   Isopentenyldiphosphate + ditrans,tetracis-Heptaprenyl diphosphate => PPi + H+ + ditrans,pentacis-Octaprenyl diphosphate  (cytosol)
   Genes: Caproiciproducens_faecalis.CDS.3131 and Caproiciproducens_faecalis.CDS.1143 and Caproiciproducens_faecalis.CDS.3131_mRNA and Caproiciproducens_faecalis.CDS.1143_mRNA
   KEGG R08751; MetaNetX MNXR112250

83. ditrans,pentacis-octaprenyl-diphosphate:isopentenyl-diphosphateoctaprenylcistransferase, EC 2.5.1.31, 2.5.1.-
   Isopentenyldiphosphate + ditrans,pentacis-Octaprenyl diphosphate => PPi + H+ + ditrans,hexacis-Nonaprenyl diphosphate  (cytosol)
   Genes: Caproiciproducens_faecalis.CDS.3131 and Caproiciproducens_faecalis.CDS.1143 and Caproiciproducens_faecalis.CDS.3131_mRNA and Caproiciproducens_faecalis.CDS.1143_mRNA
   KEGG R08752; MetaNetX MNXR112251

84. ditrans,hexacis-nonaprenyl-diphosphate:isopentenyl-diphosphatenonaprenylcistransferase, EC 2.5.1.31, 2.5.1.-
   Isopentenyldiphosphate + ditrans,hexacis-Nonaprenyl diphosphate => PPi + H+ + all trans Decaprenyl diphosphate  (cytosol)
   Genes: Caproiciproducens_faecalis.CDS.3131 and Caproiciproducens_faecalis.CDS.1143 and Caproiciproducens_faecalis.CDS.3131_mRNA and Caproiciproducens_faecalis.CDS.1143_mRNA
   KEGG R08753; MetaNetX MNXR139637, MNXR112252

85. di-trans,poly-cis-decaprenyl-diphosphate:isopentenyl-diphosphate undecaprenylcistransferase, EC 2.5.1.31, 2.5.1.-
   Isopentenyldiphosphate + all trans Decaprenyl diphosphate => PPi + H+ + Bactoprenyl diphosphate  (cytosol)
   Genes: Caproiciproducens_faecalis.CDS.3131 and Caproiciproducens_faecalis.CDS.1143 and Caproiciproducens_faecalis.CDS.3131_mRNA and Caproiciproducens_faecalis.CDS.1143_mRNA
   Rhea 18252; KEGG R07269; MetaNetX MNXR139515, MNXR110952

86. rxn04132
   H2O + 5-Hydroxyisourate => CO2 + H+ + (R)-Allantoin  (cytosol)
   KEGG R06063; MetaNetX MNXR110012

87. rxn04133
   H2O + 5-Hydroxyisourate => CO2 + H+ + Allantoin  (cytosol)
   KEGG R06064; MetaNetX MNXR134600, MNXR110013

88. RXN-13329
   NH3 + Glyoxalate => H2O + Iminoglycine  (cytosol)
   Rhea 33348, 33350; KEGG R10245; MetaNetX MNXR113603

89. rxn12008, EC 2.5.1.-
   Isopentenyldiphosphate + all-trans-Heptaprenyl diphosphate => Farnesylfarnesylgeraniol + PPi + H+  (cytosol)
   KEGG R05611; MetaNetX MNXR109713

90. stearoyl-cardiolipin synthase
   2 Phosphatidylglycerol dioctadecanoyl => Glycerol + Stearoylcardiolipin (B. subtilis)  (cytosol)
   MetaNetX MNXR136332

91. TECA4S
   30 UDP-N-acetyl-D-galactosamine + H2O + 30 UDP-glucose => 30 UDP + 30 H+ + 30 UMP + tcam  (cytosol)

92. NCAIR synthetase and NCAIR mutase
   ATP + H2CO3 + AIR => ADP + Phosphate + H+ + 5'-Phosphoribosyl-4-carboxy-5-aminoimidazole  (cytosol)
   MetaNetX MNXR134814

93. stearoyl-UDP-glucosyltransferase (monoglucosyl)
   UDP-glucose + 1,2-Diacyl-sn-glycerol dioctadecanoyl => Monoglucosyl-1,2 distearoylglycerol + UDP  (cytosol)
   MetaNetX MNXR136278

94. stearoyl-UDP-glucosyltransferase (diglucosyl)
   UDP-glucose + Monoglucosyl-1,2 distearoylglycerol => UDP + Diglucosyl-1,2 distearoylglycerol  (cytosol)
   MetaNetX MNXR136269

95. stearoyl-lipoteichoic acid synthesis (n=24), linked, unsubstituted, EC 2.7.8.12
   24 CDPglycerol + Diglucosyl-1,2 distearoylglycerol => 24 CMP + 24 H+ + Stearoyllipoteichoic acid (n=24), linked, unsubstituted  (cytosol)
   MetaNetX MNXR136287

96. stearoyl-lipoteichoic acid synthesis (n=24), linked, N-acetylglucosamine substituted, EC 2.7.8.-
   24 UDP-N-acetylglucosamine + Stearoyllipoteichoic acid (n=24), linked, unsubstituted <=> 24 UDP + Stearoyllipoteichoic acid (n=24), linked, N-acetyl-D-glucosamine  (cytosol)
   Genes: Caproiciproducens_faecalis.CDS.1085_mRNA and Caproiciproducens_faecalis.CDS.1085
   MetaNetX MNXR136305

97. stearoyl-lipoteichoic acid synthesis (n=24), linked, glucose substituted, EC 2.4.1.52
   24 UDP-glucose + Stearoyllipoteichoic acid (n=24), linked, unsubstituted => 24 UDP + Stearoyllipoteichoic acid (n=24), linked, glucose substituted  (cytosol)
   MetaNetX MNXR136296

98. stearoyl-lipoteichoic acid synthesis (n=24), unlinked, D-alanine substituted
   24 ATP + 24 D-Alanine + Stearoyllipoteichoic acid (n=24), linked, unsubstituted => 24 PPi + 24 AMP + 48 H+ + Stearoyllipoteichoic acid (n=24), linked, D-alanine substituted  (cytosol)
   MetaNetX MNXR136314

99. acetyl-phosphate methylamine:thioredoxin disulfide oxidoreductase(N-methylglycine-forming), EC 1.21.4.3
   H2O + Methanamine + Acetylphosphate + trdox => Sarcosine + Phosphate + H+ + trdrd  (cytosol)
   KEGG R07227

100. CDP-glycerol:poly(glycerophosphate) glycerophosphotransferase, EC 2.7.8.12
   45 CDPglycerol + N-Acetyl-beta-D-mannosaminyl-1,4-N-acetyl-D- glucosaminyldiphosphoundecaprenol => 45 CMP + 45 H+ + Prenol-45n teichoic acid  (cytosol)
   MetaNetX MNXR136194

101. Poly(glycerol-phosphate) alpha-glucosyltransferase, EC 2.4.1.52
   45 UDP-glucose + Prenol-45n teichoic acid => 45 UDP + Prenol-45n teichoic acid-glucose substituted  (cytosol)
   MetaNetX MNXR102559

102. D-alanine-poly(phosphoribitol) ligase, EC 6.1.1.13
   45 ATP + 45 D-Alanine + Prenol-45n teichoic acid => 45 PPi + 45 AMP + 90 H+ + Prenol-45n teichoic acid-alanine substituted  (cytosol)
   MetaNetX MNXR136193